One subsystem of SRR9275152.asm1 (Gibbons-Lab/2021_microbiome_course_data), a genome-scale metabolic model of an organism or community that the file does not name: 7 reactions and 2 genes.
The model file names no subsystems; reactions are grouped by the subsystem or pathway that their identifiers have in BiGG, VMH, KEGG or MetaCyc, so a group may be only a fragment of its pathway.

reaction | equation | compartment | EC | gene rule | PMID
Betaine-aldehyde dehydrogenase | Betaine aldehyde + H2O + NADP+ => Glycine betaine + 2 H+ + NADPH | cytosol | 1.2.1.8 | k141_101_46 | -
CHOLINE-SULFATASE-RXN | Choline sulfate + H2O => Choline + H+ + Sulfate | cytosol | 3.1.6.6 | k141_34_9 | -
Carnitine 3 dehydrogenase | L-Carnitine + NAD+ => 3 dehydrocarnitine + H+ + NADH | cytosol | - | - | -
3 oxoacid CoA transferase  Succinyl CoA dehydrocarnitine | 3 dehydrocarnitine + Succinyl-CoA => 3 dehydrocarnitine coenzyme A + Succinate | cytosol | - | - | -
Glycine betaine CoA C acetyltransferase | CoA + 3 dehydrocarnitine coenzyme A <=> Acetyl-CoA + Glycine betaine coenzyme A | cytosol | - | - | -
Glycine betaine CoA thioesterase | Glycine betaine coenzyme A + H2O => CoA + Glycine betaine + H+ | cytosol | - | - | -
Gamma glutamyl gamma aminobutyric acid dehydrogenase | Gamma-glutamyl-gamma-butyraldehyde + H2O + NAD+ <=> Gamma-glutamyl-gamma aminobutyric acid + 2 H+ + NADH | cytosol | - | - | -

Genes: k141_101_46, k141_34_9

Subsystem: Alternate Carbon and Nitrogen source, Amines and Polyamines Metabolism